Folate metabolism in Eubacterium siraeum DSM 15702
Subsystem of AGORA 1.03 Eubacterium siraeum DSM 15702, a genome-scale metabolic model of Eubacterium siraeum DSM 15702. It holds 11 reactions and 6 genes.

1. dihydrofolate synthase, EC 6.3.2.12, 6.3.2.17
   ATP + Dihydropteroate + L-glutamate(1-) → ADP + 7,8-Dihydrofolate + H+ + phosphate  (cytosol)
   Genes: 428128.7.peg.806

2. dihydrofolate reductase
   7,8-Dihydrofolate + NADP+ ⇌ Folate + NADPH  (cytosol)
   Genes: 428128.7.peg.2148

3. Dihydrofolate Reductase, EC 1.5.1.3
   7,8-Dihydrofolate + H+ + NADPH ⇌ NADP+ + 5,6,7,8-Tetrahydrofolate  (cytosol)
   Genes: 428128.7.peg.2148

4. TetrahydrofolateL-glutamate gamma-ligase (ADP-forming), EC 6.3.2.17
   ATP + L-glutamate(1-) + 5,6,7,8-Tetrahydrofolate → ADP + H+ + phosphate + Tetrahydrofolyl-[Glu](2)  (cytosol)
   Genes: 428128.7.peg.806

5. Formate-Tetrahydrofolate Ligase
   ATP + Formate + 5,6,7,8-Tetrahydrofolate → 10-Formyltetrahydrofolate + ADP + phosphate  (cytosol)
   Genes: 428128.7.peg.1030

6. Folylpolyglutamate Synthetase (10Fthf)
   10-Formyltetrahydrofolate + ATP + 4 L-glutamate(1-) → 10-formyltetrahydrofolate-[Glu](5) + ADP + 3 H2O + H+ + phosphate  (cytosol)
   Genes: 428128.7.peg.806

7. Methenyltetrahydrofolate Cyclohydrolase, EC 1.5.1.15, 3.5.4.9
   H2O + 5,10-Methenyltetrahydrofolate ⇌ 10-Formyltetrahydrofolate + H+  (cytosol)
   Genes: 428128.7.peg.1030 or 428128.7.peg.1190

8. 5-Formethyltetrahydrofolate Cyclo-Ligase, EC 6.3.3.2
   5-formyltetrahydrofolate(2-) + ATP → ADP + 5,10-Methenyltetrahydrofolate + phosphate  (cytosol)
   Genes: 428128.7.peg.295

9. Methylenetetrahydrofolate Dehydrogenase (NADP), EC 1.5.1.5
   5,10-Methylenetetrahydrofolate + NADP+ ⇌ 5,10-Methenyltetrahydrofolate + NADPH  (cytosol)
   Genes: 428128.7.peg.1190

10. methylenetetrahydrofolate reductase NADPH2
   5-Methyltetrahydrofolate + NADP+ ⇌ 2 H+ + 5,10-Methylenetetrahydrofolate + NADPH  (cytosol)
   Genes: 428128.7.peg.1865

11. 5-Methyltetrahydrofolate:NAD+ Oxidoreductase / Ec:1.5.1.20
   5-Methyltetrahydrofolate + NAD+ ⇌ 2 H+ + 5,10-Methylenetetrahydrofolate + NADH  (cytosol)
   Genes: 428128.7.peg.1865

Genes: 428128.7.peg.2148, 428128.7.peg.806, 428128.7.peg.295, 428128.7.peg.1030, 428128.7.peg.1865, 428128.7.peg.1190